Phenylalanine metabolism in Saccharomyces cerevisiae S288C
Subsystem of The Consensus Genome-Scale Metabolic Model of Yeast (hongzhonglu/digital_cell_course), a genome-scale metabolic model of Saccharomyces cerevisiae S288C. It holds 3 reactions and 5 genes.

1. aldehyde dehydrogenase (2-phenylethanol, NAD), EC 1.1.1.-, 1.1.1.1, 1.1.1.284
   H+ + NADH + phenylacetaldehyde → 2-phenylethanol + NAD  (cytoplasm)
   Genes: ADH5 [YBR145W] or SFA1 [YDL168W] or ADH1 [YOL086C]
   Evidence: PMID 12702265

2. aldehyde dehydrogenase (2-phenylethanol, NAD), EC 1.1.1.1
   H+ + NADH + phenylacetaldehyde → 2-phenylethanol + NAD  (mitochondrion)
   Genes: ADH4 [YGL256W] or ADH3 [YMR083W]
   Evidence: PMID 12499363

3. R06790
   H+ + phenylacetic acid → 4-hydroxyphenyl acetate  (cytoplasm)
   Note: metabolites observed in metabolomics data (PR #156) | MetaNetX ID curated (PR #220)

Genes: ADH5, SFA1, ADH1, ADH4, ADH3